Exchange/demand reaction in Staphylococcus aureus subsp aureus CIG1524
Subsystem of AGORA2 Staphylococcus aureus subsp aureus CIG1524, a genome-scale metabolic model of Staphylococcus aureus subsp aureus CIG1524, version 2.01. It holds 178 reactions and 112 genes.

- ATP + Water -> ADP + proton + hydrogenphosphate in the cytosol. Demand for ATP, Cytosolic, no gene assigned.
- -> DNA replication in the cytosol. DNA replication, encoded by DH38_RS13675 and DH38_RS06690 and DH38_RS08780 and DH38_RS06685 and (DH38_RS08315 or DH38_RS16385 or DH38_RS12435) and DH38_RS12090 and unknown gene and DH38_RS14220 and DH38_RS12010 and DH38_RS15525 and DH38_RS15520 and DH38_RS08730 and DH38_RS13790 and unknown gene and DH38_RS13340 and DH38_RS11895 and DH38_RS13245 and DH38_RS06665 and DH38_RS12675 and DH38_RS12680 and DH38_RS06670 and DH38_RS14310 and DH38_RS13345.
- -> Protein biosynthesis in the cytosol. Protein biosynthesis, encoded by DH38_RS04485 and DH38_RS04400 and DH38_RS04520 and DH38_RS04510 and DH38_RS13155 and DH38_RS04455 and DH38_RS09080 and unknown gene and DH38_RS09120 and DH38_RS09155 and DH38_RS08310 and DH38_RS11920 and DH38_RS15500 and DH38_RS11545 and DH38_RS13995 and DH38_RS12030 and DH38_RS09130 and DH38_RS04470 and DH38_RS04395 and DH38_RS09160 and DH38_RS15505 and DH38_RS04445 and DH38_RS09460 and DH38_RS14390 and DH38_RS10865 and DH38_RS04430 and DH38_RS13785 and DH38_RS13940 and DH38_RS08810 and DH38_RS14585 and DH38_RS14440 and DH38_RS14195 and (DH38_RS12585 or DH38_RS17065 or DH38_RS13620) and DH38_RS13735 and DH38_RS14125 and DH38_RS12120 and DH38_RS04420 and DH38_RS11540 and DH38_RS14200 and DH38_RS09070 and (DH38_RS0103260 or DH38_RS08950) and DH38_RS04480 and DH38_RS04435 and DH38_RS14070 and (DH38_RS12590 or DH38_RS04450) and DH38_RS08320 and DH38_RS08910 and DH38_RS04465 and DH38_RS04505 and DH38_RS14215 and DH38_RS11490 and DH38_RS04500 and DH38_RS04350 and DH38_RS16500 and DH38_RS04495 and DH38_RS12045 and DH38_RS04440 and DH38_RS06705 and DH38_RS11805 and DH38_RS12210 and DH38_RS04425 and unknown genes and DH38_RS04515 and DH38_RS04380 and DH38_RS04490 and DH38_RS04355 and DH38_RS04460 and DH38_RS11960 and DH38_RS09125 and DH38_RS04390 and DH38_RS06660 and DH38_RS15495 and DH38_RS04475 and DH38_RS14000 and DH38_RS06735 and DH38_RS14080.
- -> RNA transcription in the cytosol. RNA transcription, encoded by DH38_RS09140 and DH38_RS06655 and DH38_RS09145 and DH38_RS06765 and DH38_RS04385 and unknown gene and DH38_RS12175 and DH38_RS13670 and DH38_RS06760 and unknown gene and DH38_RS12005 and DH38_RS13170 and DH38_RS12040.
Boundary reactions, cytosol, leaves the system: 4-Hydroxy-benzyl alcohol; 5-deoxyribose; 5-Methylthio-D-ribose; S-Adenosyl-4-methylthio-2-oxobutanoate; Hydroquinone; Sodium; Biotin; 5-Deoxyadenosine; teichuronic acid (GlcA + GalNac, 45 repeating unit).
Boundary reactions, cytosol, both ways: 4,5-dihydroxy-2,3-pentanedione; Produced biomass; Peptidoglycan polymer (n-1 subunits); Sulfur.
Boundary reactions, extracellular space, both ways: 2-Oxobutanoate; 4-Amino-5-hydroxymethyl-2-methylpyrimidine; 5-Aminosalicylic Acid (Mesalamine); Acetate; N-Acetyl-5-Aminosalicylic Acid; Acetaldehyde; N-acetyl-D-glucosamine; N-Acetylisoniazid; N-acetylneuraminate; (R)-Acetoin; Adenine; Adenosine; Adenosylcobalamin; 2-Oxoglutarate; D-alanine; L-alanine; L-alanyl-L-aspartate; L-alanyl-L-glutamine; L-alanyl-L-glutamate; L-alanylglycine; L-alanyl-L-histidine; L-alanyl-L-leucine; L-alanyl-L-threonine; L-arabinose; Arbutin; L-arginine; Arsenobetaine; arsenite; arsenate; L-aspartate; Biotin; benzoate; Benzamide; calcium(2+); Cob(I)alamin; Cadmium; L-cysteinylglycine; Choline; Choline sulfate; Citrate; Chloride; Carbon dioxide; Co2+; L-Carnitine; crotonobetaine; Cu2+; L-cysteine; Cytidine; 2-deoxyadenosine; Deoxycytidine; Gemcitabine; 2,2-Difluorodeoxyuridine; Deoxyguanosine; Diacetyl; Deoxyinosine; 2-deoxy-D-ribose; Deoxyuridine; Ethanol; formaldehyde; Fe2+; Fe3+; Ferrichrome; Folate; Formate; D-Fructose; L-Fucose 1-phosphate; D-Glucose 6-phosphate; D-Galactose; galactitol; D-Glucosamine; gamma-butyrobetaine; D-glucose; D-gluconate; L-glutamine; L-glutamate; Glycine; Glycyl-L-asparagine; Glycyl-L-aspartate; glycine betaine; Glycerol; Glycerol 3-phosphate; Gly-Cys; Glycyl-L-glutamine; Glycyl-L-glutamate; Glycylleucine; Glycyl-L-methionine; Glycylphenylalanine; Glycylproline; Glycyl-L-tyrosine; proton; Water; Hydrogen sulfide; Hg2+; L-histidine; L-isoleucine; Inosine; Isoniazid; potassium; D-lactate; L-lactate; Lactose; L-leucine; L-lysine; L-malate; Maltose; Maltohexaose; maltotriose; D-Mannose; D-Mannose 6-phosphate; methanol; D-Methionine; L-methionine; L-methionyl-L-alanine; L-methionine-R-sulfoxide; L-Methionine Sulfoxide; magnesium; Mn2+; D-Mannitol; Menaquinone 7; Menaquinone 8; Sodium; Nicotinate; Nicotinamide; Ammonium; nickel; Nitrite; Nitrate; O2; Ornithine; Lead; Protoheme; hydrogenphosphate; Pimelate; (R)-Pantothenate; Diphosphate; L-proline; Putrescine; R406; R788 (Fostamatinib); D-ribose; Riboflavin; Salicin; D-glucitol; D-serine; L-serine; Siroheme; sulfate; Spermidine; Succinate; Sucrose.
Boundary reactions, extracellular space, both ways: Thiamin; Thymidine; trimethylamine; Trimethylamine N-oxide; Trehalose; uracil; Urea; Uridine; L-valine; Xanthine; Zinc.

Genes: DH38_RS13675, DH38_RS06690, DH38_RS08780, DH38_RS06685, DH38_RS08315, DH38_RS16385, DH38_RS12435, DH38_RS12090, DH38_RS14220, DH38_RS12010, DH38_RS15525, DH38_RS15520, DH38_RS08730, DH38_RS13790, DH38_RS13340, DH38_RS11895, DH38_RS13245, DH38_RS06665, DH38_RS12675, DH38_RS12680, DH38_RS06670, DH38_RS14310, DH38_RS13345, DH38_RS04485, DH38_RS04400, DH38_RS04520, DH38_RS04510, DH38_RS13155, DH38_RS04455, DH38_RS09080, DH38_RS09120, DH38_RS09155, DH38_RS08310, DH38_RS11920, DH38_RS15500, DH38_RS11545, DH38_RS13995, DH38_RS12030, DH38_RS09130, DH38_RS04470, DH38_RS04395, DH38_RS09160, DH38_RS15505, DH38_RS04445, DH38_RS09460, DH38_RS14390, DH38_RS10865, DH38_RS04430, DH38_RS13785, DH38_RS13940, DH38_RS08810, DH38_RS14585, DH38_RS14440, DH38_RS14195, DH38_RS12585, DH38_RS17065, DH38_RS13620, DH38_RS13735, DH38_RS14125, DH38_RS12120, DH38_RS04420, DH38_RS11540, DH38_RS14200, DH38_RS09070, DH38_RS0103260, DH38_RS08950, DH38_RS04480, DH38_RS04435, DH38_RS14070, DH38_RS12590, DH38_RS04450, DH38_RS08320, DH38_RS08910, DH38_RS04465, DH38_RS04505, DH38_RS14215, DH38_RS11490, DH38_RS04500, DH38_RS04350, DH38_RS16500, DH38_RS04495, DH38_RS12045, DH38_RS04440, DH38_RS06705, DH38_RS11805, DH38_RS12210, DH38_RS04425, DH38_RS04515, DH38_RS04380, DH38_RS04490, DH38_RS04355, DH38_RS04460, DH38_RS11960, DH38_RS09125, DH38_RS04390, DH38_RS06660, DH38_RS15495, DH38_RS04475, DH38_RS14000, DH38_RS06735, DH38_RS14080, DH38_RS09140, DH38_RS06655, DH38_RS09145, DH38_RS06765, DH38_RS04385, DH38_RS12175, DH38_RS13670, DH38_RS06760, DH38_RS12005, DH38_RS13170, DH38_RS12040